KBase model GCF_000196035.1: Glutathione metabolism
Organism: Listeria monocytogenes EGD-e
4 reactions and 4 genes.
The model file names no subsystems; reactions are grouped by the subsystem or pathway that their identifiers have in BiGG, VMH, KEGG or MetaCyc, so a group may be only a fragment of its pathway.

reaction | equation | compartment | EC | gene rule | PMID
rxn00650_c0: L-cysteinylglycine dipeptidase | H2O + Cys-Gly <=> Glycine + L-Cysteine | cytosol | 3.4.11.1, 3.4.11.2, 3.4.11.23 | lmo1709 or lmo1354 | -
rxn00351_c0: gamma-L-Glutamyl-L-cysteine:glycine ligase (ADP-forming) | ATP + Glycine + gamma-Glutamylcysteine => ADP + Phosphate + GSH + H+ | cytosol | 6.3.2.3 | lmo2770 | -
rxn00086_c0: glutathione:NADP+ oxidoreductase | NADP + 2 GSH <=> NADPH + H+ + Oxidized glutathione | cytosol | 1.6.4.2, 1.8.1.7 | lmo0906 | -
rxn00646_c0: L-Glutamate:L-cysteine gamma-ligase (ADP-forming) | ATP + L-Glutamate + L-Cysteine => ADP + Phosphate + H+ + gamma-Glutamylcysteine | cytosol | 6.3.2.2 | lmo2770 | -